One subsystem of 1307.4627 (emmamglass/Bacterial_Pathogens_GENRE_Database), a genome-scale metabolic model of Streptococcus suis: 21 reactions and 7 genes.
The model file names no subsystems; reactions are grouped by the subsystem or pathway that their identifiers have in BiGG, VMH, KEGG or MetaCyc, so a group may be only a fragment of its pathway.
The model names genes by KEGG entries, such as sjp:SJA_C1. These are probably homologs, not this organism's own genes.

1. glutathione-S-transferase, EC 2.5.1.18
   2,3-Epoxyaflatoxin B1 + GSH ⇌ Aflatoxin B1exo-8,9-epoxide-GSH  (cytosol)
   Genes: sjp:SJA_C1-19860 or sas:SAS0873 or sar:SAR0971

2. 1,1-Dichloroethylene-Epoxide:Glutathione S-(Chloroepoxyethyl)Transferase [2-(S-Glutathionyl)Acetyl-Chloride-Forming], EC 2.5.1.18
   2,2-Dichlorooxirane + GSH ⇌ 2-(S-Glutathionyl)acetyl chloride + Cl- + H+  (cytosol)
   Genes: sjp:SJA_C1-19860 or sas:SAS0873 or sar:SAR0971

3. Trichloroethene:Glutathione S-(1,2-Dichlorovinyl)Transferase, EC 2.5.1.18
   TCE + GSH ⇌ DCVG + H+ + Cl-  (cytosol)
   Genes: sjp:SJA_C1-19860 or sas:SAS0873 or sar:SAR0971

4. 2-(S-Glutathionyl)Acetyl-Chloride:Glutathione 2-(S-Glutathionyl)Acetyltransferase, EC 2.5.1.18
   GSH + 2-(S-Glutathionyl)acetyl chloride ⇌ 2-(S-Glutathionyl)acetyl glutathione + H+ + Cl-  (cytosol)
   Genes: sjp:SJA_C1-19860 or sas:SAS0873 or sar:SAR0971

5. Chloroacetyl-Chloride:Glutathione S-Chloroacetyltransferase, EC 2.5.1.18
   Chloroacetyl chloride + GSH ⇌ S-(2-Chloroacetyl)glutathione + H+ + Cl-  (cytosol)
   Genes: sjp:SJA_C1-19860 or sas:SAS0873 or sar:SAR0971

6. 1-Nitro-5-Hydroxy-6-Glutathionyl-5,6-Dihydronaphthalene Glutathione-Lyase (Epoxide-Forming), EC 2.5.1.18
   1-Nitronaphthalene-5,6-oxide + GSH ⇌ 1-Nitro-5-hydroxy-6-glutathionyl-5,6-dihydronaphthalene  (cytosol)
   Genes: sjp:SJA_C1-19860 or sas:SAS0873 or sar:SAR0971

7. 1-Nitro-7-Hydroxy-8-Glutathionyl-7,8-Dihydronaphthalene Glutathione-Lyase (Epoxide-Forming), EC 2.5.1.18
   1-Nitronaphthalene-7,8-oxide + GSH ⇌ 1-Nitro-7-hydroxy-8-glutathionyl-7,8-dihydronaphthalene  (cytosol)
   Genes: sjp:SJA_C1-19860 or sas:SAS0873 or sar:SAR0971

8. 2,3-Dihydro-2-S-Glutathionyl-3-Hydroxy Bromobenzene Glutathione-Lyase (Epoxide-Forming), EC 2.5.1.18
   Bromobenzene-2,3-oxide + GSH ⇌ 2,3-Dihydro-2-S-glutathionyl-3-hydroxy bromobenzene  (cytosol)
   Genes: sjp:SJA_C1-19860 or sas:SAS0873 or sar:SAR0971

9. 7,8-dihydro-7-hydroxy-8-S-glutathionyl-benzo[a]pyrene hydrolase, EC 2.5.1.18
   Benzo[a]pyrene-cis-7,8-dihydrodiol + GSH ⇌ 7,8-Dihydro-7-hydroxy-8-S-glutathionyl-benzo[a]pyrene + H2O  (cytosol)
   Genes: sjp:SJA_C1-19860 or sas:SAS0873 or sar:SAR0971

10. (1S)-Hydroxy-(2S)-Glutathionyl-1,2-Dihydronaphthalene Glutathione-Lyase (Epoxide-Forming), EC 2.5.1.18
   (1S,2R)-Naphthalene epoxide + GSH ⇌ (1S)-Hydroxy-(2S)-glutathionyl-1,2-dihydronaphthalene  (cytosol)
   Genes: sjp:SJA_C1-19860 or sas:SAS0873 or sar:SAR0971

11. S-(2,2-Dichloro-1-Hydroxy)Ethyl-Glutathione 2,2-Dichloroacetaldehyde-Lyase (Glutathione-Forming), EC 2.5.1.18
   2,2-Dichloroacetaldehyde + GSH ⇌ S-(2,2-Dichloro-1-hydroxy)ethyl glutathione  (cytosol)
   Genes: sjp:SJA_C1-19860 or sas:SAS0873 or sar:SAR0971

12. 4,5-Dihydro-4-Hydroxy-5-S-Glutathionyl-Benzo[A]Pyrene Glutathione-Lyase (Epoxide-Forming), EC 2.5.1.18
   Benzo[a]pyrene-4,5-oxide + GSH ⇌ 4,5-Dihydro-4-hydroxy-5-S-glutathionyl-benzo[a]pyrene  (cytosol)
   Genes: sjp:SJA_C1-19860 or sas:SAS0873 or sar:SAR0971

13. 2-Bromoacetaldehyde:Glutathione S-(Formylmethyl)Transferase, EC 2.5.1.18
   2-Bromoacetaldehyde + GSH ⇌ HBr + S-(Formylmethyl)glutathione + H+  (cytosol)
   Genes: sjp:SJA_C1-19860 or sas:SAS0873 or sar:SAR0971

14. 1,2-Dibromoethane:Glutathione Ethylenetransferase, EC 2.5.1.18
   1,2-Dibromoethane + GSH ⇌ Glutathione episulfonium ion + H+ + 2 HBr  (cytosol)
   Genes: sjp:SJA_C1-19860 or sas:SAS0873 or sar:SAR0971

15. (1R)-Glutathionyl-(2R)-Hydroxy-1,2-Dihydronaphthalene Glutathione-Lyase (Epoxide-Forming), EC 2.5.1.18
   GSH + (1S,2R)-Naphthalene epoxide ⇌ (1R)-Glutathionyl-(2R)-hydroxy-1,2-dihydronaphthalene  (cytosol)
   Genes: sjp:SJA_C1-19860 or sas:SAS0873 or sar:SAR0971

16. 3,4-Dihydro-3-Hydroxy-4-S-Glutathionyl Bromobenzene Glutathione-Lyase (Epoxide-Forming), EC 2.5.1.18
   Bromobenzene-3,4-oxide + GSH ⇌ 3,4-Dihydro-3-hydroxy-4-S-glutathionyl bromobenzene  (cytosol)
   Genes: sjp:SJA_C1-19860 or sas:SAS0873 or sar:SAR0971

17. 1-Nitro-5-Glutathionyl-6-Hydroxy-5,6-Dihydronaphthalene Glutathione-Lyase (Epoxide-Forming), EC 2.5.1.18
   GSH + 1-Nitronaphthalene-5,6-oxide ⇌ 1-Nitro-5-glutathionyl-6-hydroxy-5,6-dihydronaphthalene  (cytosol)
   Genes: sjp:SJA_C1-19860 or sas:SAS0873 or sar:SAR0971

18. (1R)-Hydroxy-(2R)-Glutathionyl-1,2-Dihydronaphthalene Glutathione-Lyase (Epoxide-Forming), EC 2.5.1.18
   (1R,2S)-Naphthalene epoxide + GSH ⇌ (1R)-Hydroxy-(2R)-glutathionyl-1,2-dihydronaphthalene  (cytosol)
   Genes: sjp:SJA_C1-19860 or sas:SAS0873 or sar:SAR0971

19. 1-Nitro-7-Glutathionyl-8-Hydroxy-7,8-Dihydronaphthalene Glutathione-Lyase (Epoxide-Forming), EC 2.5.1.18
   GSH + 1-Nitronaphthalene-7,8-oxide ⇌ 1-Nitro-7-glutathionyl-8-hydroxy-7,8-dihydronaphthalene  (cytosol)
   Genes: sjp:SJA_C1-19860 or sas:SAS0873 or sar:SAR0971

20. Trichloroethanol:NAD+ oxidoreductase, EC 1.1.1.1
   Chloral hydrate + NADH + H+ ⇌ Trichloroethanol + H2O + NAD  (cytosol)
   Genes: sst:SSUST3_0283 or ssi:SSU1217 or lpl:lp_0082

21. 1,2-Dihydronaphthalene-1,2-diol dehydrogenase, EC 1.3.1.20
   1,2-Dihydronaphthalene-1,2-diol + NADP → 1,2-Naphthalenediol + NADPH + H+  (cytosol)
   Genes: ppy:PPE_00921

Genes: sjp:SJA_C1-19860, sas:SAS0873, sar:SAR0971, sst:SSUST3_0283, ssi:SSU1217, lpl:lp_0082, ppy:PPE_00921

Subsystem: Metabolism of xenobiotics by cytochrome P450